386414.5 (emmamglass/ProbioticsAndWomensHealth), a genome-scale metabolic model of Hoylesella timonensis: subsystems with one or two reactions
The model file names no subsystems; reactions are grouped by the subsystem or pathway that their identifiers have in BiGG, VMH, KEGG or MetaCyc, so a group may be only a fragment of its pathway.
The model names genes by KEGG entries, such as peo:AS203_11995. These are probably homologs, not this organism's own genes.

C5-Branched dibasic acid metabolism
1. Itaconate--CoA ligase (ADP-forming) (rxn30152_c), EC 6.2.1.5
   Itaconate + ATP + CoA ⇌ Itaconyl-CoA + ADP + Phosphate  (cytosol)
   Genes: peo:AS203_11995 or peo:AS203_11990

N-Glycan biosynthesis
1. GDPmannose:dolichyl-phosphate O-beta-D-mannosyltransferase (rxn05918_c), EC 2.4.1.83
   GDP-mannose + Dolichyl phosphate + H+ ⇌ Dolichyl phosphate D-mannose + GDP  (cytosol)
   Genes: pis:Pisl_1623 or peo:AS203_09795 or gsu:GSU1789

dTDP-3-acetamido-alpha-D-fucose biosynthesis
1. Dtdp-3-Amino-3,6-Dideoxy-Alpha-D-Galactopyranose:2-Oxoglutarate Aminotransferase (rxn16665_c), EC 2.6.1.90
   dTDP-3-amino-3,6-dideoxy-alpha-D-galactopyranose + 2-Oxoglutarate ⇌ TDP-3-keto-6-deoxy--alphaD-galactose + L-Glutamate  (cytosol)
   Genes: ag:AAS55722
2. Dtdp-4-Dehydro-6-Deoxy-Alpha-D-Glucopyranose:Dtdp-3-Dehydro-6-Deoxy-Alpha-D-Galactopyranose Isomerase (rxn16742_c), EC 5.3.2.3
   dTDP-4-oxo-6-deoxy-D-glucose ⇌ TDP-3-keto-6-deoxy--alphaD-galactose  (cytosol)
   Genes: ag:AAS55720

Glycosphingolipid biosynthesis - ganglio series
1. N-Acetyl-D-galactosaminyl-(N-acetylneuraminyl)-D-galactosyl-D- glucosylceramide N-acetylhexosaminohydrolase (rxn15478_c), EC 3.2.1.52
   GM2 + H2O ⇌ N-Acetyl-beta-D-galactosamine + GM3  (cytosol)
   Genes: sor:SOR_1642 or alq:C7Y71_007030 or gdj:Gdia_1396 or alq:C7Y71_005425 or fls:GLV81_17580 or sst:SSUST3_0785 or pro:HMPREF0669_00654 or aswu:HUW51_05890 or bcac:CGC64_08295 or pro:HMPREF0669_00835 or bvu:BVU_4138

Caprolactam degradation
1. N-cyclohexylformamide hydro-lyase (rxn04023_c), EC 4.2.1.103
   N-Cyclohexylformamide + H+ ⇌ Cyclohexyl isocyanide + H2O  (cytosol)
   Genes: bma:BMAA0232
2. epsilon-Caprolactone lactonohydrolase (rxn02663_c), EC 3.1.1.-, 3.1.1.17
   2-Oxepanone + H2O → 6-Hydroxyhexanoate + H+  (cytosol)
   Genes: psl:Psta_4204 or add:HUW48_06260 or lmoi:VV02_08280 or sok:D0B54_22665

Biosynthesis of ansamycins
1. 1-deoxy-1-imino-D-erythrose 4-phosphate synthase (rxn38499_c), EC 2.2.1.1
   ribose-5-phosphate + Aminofructose 6-phosphate ⇌ Iminoerythrose 4-phosphate + Sedoheptulose7-phosphate  (cytosol)
   Genes: peo:AS203_09155

Carbon fixation in photosynthetic organisms
1. Transketolase, Putative (rxn31366_c), EC 2.2.1.1
   D-fructose-6-phosphate + Glyceraldehyde3-phosphate ⇌ D-Erythrose4-phosphate + D-Xylulose5-phosphate  (cytosol)
   Genes: peo:AS203_09155
2. Sedoheptulose 1,7-Bisphosphate D-Glyceraldehyde-3-Phosphate-Lyase (rxn31868_c), EC 4.1.2.-, 4.1.2.13
   Glycerone-phosphate + D-Erythrose4-phosphate ⇌ Sedoheptulose 1,7-bisphosphate  (cytosol)
   Genes: peo:AS203_01630

Polyketide sugar unit biosynthesis
1. dTDP-4-amino-4,6-dideoxy-D-glucose:2-oxoglutarate aminotransferase (rxn01999_c), EC 2.6.1.33
   dTDP-4-amino-4,6-dideoxy-D-glucose + 2-Oxoglutarate ⇌ L-Glutamate + dTDP-4-oxo-6-deoxy-D-glucose  (cytosol)
   Genes: esh:C1N69_14925

Ascorbate and aldarate metabolism
1. L-Gulono-1,4-lactone lactonohydrolase (rxn32924_c), EC 3.1.1.17, 3.1.1.25
   L-Gulonolactone + H2O ⇌ Gulonate + H+  (cytosol)
   Genes: psl:Psta_4204 or add:HUW48_06260

Biosynthesis of unsaturated fatty acids
1. rxn07573 (rxn07573_c), EC 1.1.1.-
   3-Oxostearoyl-CoA + NADPH + H+ ⇌ 3-Hydroxystearoyl-CoA + NADP  (cytosol)
   Genes: emg:BBD33_15380 or pdt:Prede_2095

Taurine and hypotaurine metabolism
1. Acetate Kinase (Ec:2.7.2.1) (rxn34299_c), EC 2.7.2.15
   Acetate + ATP ⇌ Acetylphosphate + ADP  (cytosol)
   Genes: peo:AS203_00190
2. Acetyl-Coa:Phosphate Acetyltransferase (rxn34298_c), EC 2.3.1.8
   Phosphate + Acetyl-CoA ⇌ CoA + Acetylphosphate  (cytosol)
   Genes: peo:AS203_00185

beta-alanine biosynthesis II
1. Propionate--Coa Ligase (rxn28089_c), EC 6.2.1.1, 6.2.1.17
   ATP + CoA + Propionate → Propionyl-CoA + PPi + AMP + H+  (cytosol)
   Genes: pdt:Prede_0152 or rch:RUM_09930

superpathway of seleno-compound metabolism
1. O3-Acetyl-L-serine acetate-lyase (adding hydrogen sulfide) (rxn35480_c), EC 2.5.1.47
   O-Acetyl-L-serine + Selenide ⇌ Selenocysteine + Acetate  (cytosol)
   Genes: pfla:Pflav_073950

Arachidonic acid metabolism
1. Glutathione: 15-HPETE oxidoreductase (rxn04841_c), EC 1.11.1.9
   2 GSH + 15(S)-HPETE → Oxidized glutathione + 15(S)-HETE + H2O  (cytosol)
   Genes: pru:PRU_1347 or dori:FH5T_16705
2. Glutathione: 5-HPETE oxidoreductase (rxn04840_c), EC 1.11.1.9
   5(S)-HPETE + 2 GSH → 5-HETE + H2O + Oxidized glutathione  (cytosol)
   Genes: pru:PRU_1347 or dori:FH5T_16705

lactose degradation II
1. 3-Ketolactose Hydrolase (rxn38162_c), EC 3.2.1.23
   3-Ketolactose + H2O ⇌ 3-Keto-beta-D-galactose + beta-D-Glucose  (cytosol)
   Genes: peo:AS203_11800 or btho:Btheta7330_05009 or pje:CRM71_14140 or peo:AS203_11260 or alus:STSP2_02529 or bpla:bpln_1g01160 or lrs:PX52LOC_03356

Polycyclic aromatic hydrocarbon degradation
1. Cis-4,5-Dihydroxycyclohexa-1(6),2-Diene-1,2-Dicarboxylate:Nad+ Oxidoreductase (rxn03587_c), EC 1.3.1.64
   Phthalate-4,5-cis-dihydrodiol + NAD → 4,5-Dihydroxyphthalate + NADH + H+  (cytosol)
   Genes: chrb:DK843_20170

enterobacterial common antigen biosynthesis
1. Udp-N-Acetyl-D-Glucosamine:Undecaprenyl-Phosphate N-Acetyl-D-Glucosamine Phosphotransferase (rxn08040_c), EC 2.7.8.33
   Undecaprenylphosphate + UDP-N-acetylglucosamine ⇌ Undecaprenyl diphospho N-acetyl-glucosamine + UMP  (cytosol)
   Genes: ffa:FFWV33_16615 or gur:Gura_3046

Fatty acid elongation
1. Palmitoyl-Coa Deacylase (rxn20503_c), EC 3.1.2.2, 3.1.2.22
   Palmitoyl-CoA + H2O → Palmitate + CoA + H+  (cytosol)
   Genes: vbc:C5Q97_20690

Limonene and pinene degradation
1. Perillyl-alcohol:NAD+ oxidoreductase (rxn02772_c), EC 1.1.1.144
   Perillyl alcohol + NAD ⇌ Perillaldehyde + NADH + H+  (cytosol)
   Genes: ag:AAC25032
2. 4-isopropenyl-7-methyloxepan-2-one lactonohydrolase (rxn14136_c), EC 3.1.1.83
   (4S,7R)-4-Isopropenyl-7-methyl-2-oxo-oxepanone + H2O → (3S)-6-Hydroxy-3-isopropenyl-heptanoate + H+  (cytosol)
   Genes: lmoi:VV02_08280 or sok:D0B54_22665

Phenylpropanoid biosynthesis
1. Beta-D-Glucosyl-2-Coumarinate Glucohydrolase (rxn33569_c), EC 3.2.1.21
   beta-D-Glucosyl-2-coumarinate + H2O ⇌ 2-Coumarinate + beta-D-Glucose  (cytosol)
   Genes: salh:HMF8227_00894
2. S-Adenosyl-L-Methionine:Caffeoyl-Coa 3-O-Methyltransferase (rxn33703_c), EC 2.1.1.104
   5-Hydroxyferuloyl-CoA + S-Adenosyl-L-methionine ⇌ Sinapoyl-CoA + S-Adenosyl-homocysteine + H+  (cytosol)
   Genes: pdn:HMPREF9137_0443

Butirosin and neomycin biosynthesis
1. FMNH2:NAD+ oxidoreductase (rxn03974_c), EC 1.5.1.-, 1.5.1.29, 1.5.1.39
   FMNH2 + NAD ⇌ NADH + FMN + H+  (cytosol)
   Genes: pdt:Prede_2711
2. FMN reductase (rxn13939_c), EC 1.5.1.-, 1.5.1.29, 1.5.1.38
   NADPH + FMN + H+ ⇌ NADP + FMNH2  (cytosol)
   Genes: pdt:Prede_2711

Chloroalkane and chloroalkene degradation
1. Reduced Ferredoxin:Acetylene Oxidoreductase (Atp-Hydrolysing) (rxn06926_c), EC 1.18.6.1
   Ethyne + H2O + ATP + H+ + Reducedferredoxin ⇌ Ethylene + ADP + Phosphate + Oxidizedferredoxin  (cytosol)
   Genes: mvn:Mevan_1152 or pgb:H744_2c2544 or kor:AWR26_13280 or fva:FV113G1_32030

superpathway of (Kdo)2-lipid A biosynthesis
1. D-Arabinose-5-Phosphate Aldose-Ketose-Isomerase (rxn32044_c), EC 5.3.1.13
   D-Ribulose5-phosphate ⇌ D-Arabinose5-phosphate  (cytosol)
   Genes: pro:HMPREF0669_00438

D-Alanine metabolism
1. ALAR (rxn38030_c), EC 5.1.1.1
   L-Alanine ⇌ D-Alanine  (cytosol)
   Genes: aps:CFPG_122
2. ALAALAr (rxn38070_c), EC 6.3.2.4
   2 D-Alanine + ATP → Ala-Ala + ADP + Phosphate + H+  (cytosol)
   Genes: peo:AS203_00410 or hhy:Halhy_2387

Tyrosine metabolism
1. 3-Fumarylpyruvate Fumarylhydrolase (rxn00801_c), EC 3.7.1.-, 3.7.1.20, 3.7.1.5
   3-Fumarylpyruvate + H2O → Pyruvate + H+ + Fumarate  (cytosol)
   Genes: bfb:VU15_18020

Tryptophan metabolism
1. 2-Aminomuconate Aminohydrolase (rxn02743_c), EC 3.5.99.5
   o-Aminomuconate + H2O → 4-Oxalocrotonate + NH3  (cytosol)
   Genes: wma:WM2015_1462
2. Indole Acetamide Hydrolase (rxn38702_c), EC 3.5.1.4
   Indole-3-acetamide + H2O → Indoleacetate + NH3  (cytosol)
   Genes: lagg:B0E33_10030

Styrene degradation
1. rxn03704 (rxn03704_c), EC 1.13.11.2
   3-Vinylcatechol + O2 → 2-Hydroxy-6-oxoocta-2,4,7-trienoate + H+  (cytosol)
   Genes: sdj:NCTC13534_00262
2. Acrylamidase (rxn38278_c), EC 3.5.1.4
   Acrylamide + H2O → Acrylate + NH3  (cytosol)
   Genes: lagg:B0E33_10030

Xylene degradation
1. 4-Methylcatechol:oxygen 2,3-oxidoreductase(decyclizing) (rxn03607_c), EC 1.13.11.2
   4-Methylcatechol + O2 → 2-Hydroxy-5-methyl-cis,cis-muconic semialdehyde + H+  (cytosol)
   Genes: sdj:NCTC13534_00262
2. 3-Methylcatechol:oxygen 2,3-oxidoreductase(decyclizing) (rxn02861_c), EC 1.13.11.2
   O2 + 3-Methylcatechol → 2-Hydroxy-6-oxo-hept-2,4-dienoate + H+  (cytosol)
   Genes: sdj:NCTC13534_00262

Benzoate degradation
1. Catechol:oxygen 2,3-oxidoreductase(decyclizing) (rxn00587_c), EC 1.13.11.2
   Catechol + O2 → 2-Hydroxymuconic semialdehyde + H+  (cytosol)
   Genes: sdj:NCTC13534_00262
2. 2,3-dihydroxybenzenesulfonate 2,3-dioxygenase (rxn07602_c), EC 1.13.11.2
   3-Sulfocatechol + H2O + O2 → 2-Hydroxymuconate + 2 H+ + Sulfite  (cytosol)
   Genes: sdj:NCTC13534_00262

Penicillin and cephalosporin biosynthesis
1. N-(5-Amino-5-Carboxypentanoyl)-L-Cysteinyl-D-Valine Synthase (rxn19004_c), EC 6.3.2.26
   L-Valine + L-2-Aminoadipate + H2O + 3 ATP + L-Cysteine → ACV + 3 PPi + 3 AMP + 6 H+  (cytosol)
   Genes: amyy:YIM_39185

cyanate degradation
1. Carbonic acid hydro-lyase (rxn37640_c), EC 4.2.1.1
   H+ + H2CO3 ⇌ H2O + CO2  (cytosol)
   Genes: pmz:HMPREF0659_A6619

Phosphonate and phosphinate metabolism
1. Phosphonoacetate phosphonohydrolase (rxn00228_c), EC 3.11.1.2
   Fosfonet + H2O → Phosphate + Acetate + H+  (cytosol)
   Genes: smaz:LH19_15825

Aminobenzoate degradation
1. Acylamide aminohydrolase (rxn03869_c), EC 3.5.1.4
   Benzamide + H2O → Benzoate + NH3  (cytosol)
   Genes: lagg:B0E33_10030

Rapoport-Luebering glycolytic shunt
1. Mipp1 (rxn21401_c), EC 3.1.3.80
   DPG + H2O ⇌ Phosphate + 2-Phospho-D-glycerate  (cytosol)
   Genes: fpp:FPB0191_00112

pyruvate fermentation to acetate and lactate I
1. Pyruvate Dehydrogenase (rxn30418_c), EC 1.2.1.-, 1.2.1.M10, 1.2.4.1
   NAD + CoA + Pyruvate ⇌ NADH + CO2 + Acetyl-CoA  (cytosol)
   Genes: peo:AS203_07195

superpathway of cytosolic glycolysis (plants), pyruvate dehydrogenase and TCA cycle
1. 2-Oxoglutarate dehydrogenase complex (rxn17745_c), EC 1.2.1.M9, 1.2.4.2, 1.8.1.4
   NAD + CoA + 2-Oxoglutarate ⇌ NADH + CO2 + Succinyl-CoA  (cytosol)
   Genes: peo:AS203_07195

Fluorobenzoate degradation
1. 5-fluoromuconolactone lactonohydrolase (rxn07908_c), EC 3.1.1.45
   5-Fluoromuconolactone + H2O ⇌ F- + 2 H+ + Maleylacetate  (cytosol)
   Genes: thc:TCCBUS3UF1_17280
2. 4-fluoromuconolactone lactonohydrolase (rxn07909_c), EC 3.1.1.45
   4-Fluoromuconolactone + H2O ⇌ 2 H+ + F- + Maleylacetate  (cytosol)
   Genes: thc:TCCBUS3UF1_17280

molybdenum cofactor biosynthesis
1. Adenylyl-Molybdopterin:Molybdate Molybdate Transferase (Amp-Forming) (rxn16583_c), EC 2.10.1.1
   Molybdate + 5'-O-{[({[(5aR,8R,9aR)-2-amino-4-oxo-6-sulfanyl-7-sulfido-3,5,5a,8,9a,10-hexahydro-4H-pyrano[3,2-g]pteridin-8-yl]methoxy}phosphinato)oxy]phosphinato}adenosine + H+ ⇌ Mo-molybdopterin + H2O + AMP  (cytosol)
   Genes: aai:AARI_04680

Kdo transfer to lipid IVA III (Chlamydia)
1. Cmp-3-Deoxy-D-Manno-Oct-2-Ulosonate:(Kdo)2-Lipid Iva 3-Deoxy-D-Manno-Oct-2-Ulosonate Transferase [(2->8) Glycosidic Bond-Forming] (rxn16607_c), EC 2.4.99.14
   CMP-KDO + kdo2-lipid iva ⇌ Kdo3-lipid IVA + CMP + H+  (cytosol)
   Genes: hhl:Halha_2401 or peo:AS203_11215

beta-Alanine metabolism
1. Propanoyl-Coa:(Acceptor) 2,3-Oxidoreductase (rxn32155_c), EC 1.3.99.3
   Acrylyl-CoA + FADH2 → FAD + Propionyl-CoA  (cytosol)
   Genes: lbj:LBJ_1648

Ether lipid metabolism
1. R07385 (rxn33140_c), EC 3.1.4.4
   Plasmenylethanolamine + H2O ⇌ 2-Acyl-1-(1-alkenyl)-sn-glycero-3-phosphate + H+ + Aminoethanol  (cytosol)
   Genes: fsi:Flexsi_0525

Pentose and glucuronate interconversions
1. L-ribulose-5-phosphate 4-epimerase (rxn04082_c), EC 5.1.3.4
   L-ribulose-5-phosphate ⇌ D-Xylulose5-phosphate  (cytosol)
   Genes: myr:MYRA21_3191

nitrogen fixation II (flavodoxin)
1. Reduced Flavodoxin:Dinitrogen Oxidoreductase (Atp-Hydrolysing) (rxn20288_c), EC 1.19.6.1
   6 Reduced-flavodoxins + H2O + ATP + 7 H+ + N2 ⇌ 6 Oxidized-flavodoxins + ADP + Phosphate + 2 NH3  (cytosol)

sedoheptulose bisphosphate bypass
1. ATP:Sedoheptulose 7-phosphate 1-phosphotransferase (rxn01343_c), EC 2.7.1.11
   ATP + Sedoheptulose7-phosphate ⇌ ADP + H+ + Sedoheptulose 1,7-bisphosphate  (cytosol)

nitrate reduction I (denitrification)
1. Trans-Rxn0-239.Cp (rxn09004_c)
   Nitrite [extracellular] + Nitrate [extracellular] ⇌ Nitrate [cytosol] + Nitrite [cytosol]

L-lysine biosynthesis I
1. L-Aspartate-4-Semialdehyde Hydro-Lyase (Adding Pyruvate And Cyclizing) (rxn01644_c), EC 4.2.1.52
   Pyruvate + L-Aspartate4-semialdehyde → Dihydrodipicolinate + 2 H2O + H+  (cytosol)

nitrite-dependent anaerobic methane oxidation
1. R09996 (rxn16842_c)
   2 NO ⇌ O2 + N2  (cytosol)

Valine, leucine and isoleucine biosynthesis
1. Pyruvate:2-Oxobutanoate Acetaldehydetransferase (Decarboxylating) (rxn08043_c), EC 2.2.1.6
   Pyruvate + H+ + 2-Oxobutyrate ⇌ CO2 + 2-Aceto-2-hydroxybutanoate  (cytosol)

capsaicin biosynthesis
1. rxn41088_c
   Isobutyryl-CoA + 9 NADPH + 8 H+ + 2 Malonyl-acyl-carrierprotein- ⇌ (E)-8-methyl-6-nonenoate + 5 H2O + 9 NADP + CoA + 2 ACP  (cytosol)
2. RXN-8926 (rxn25238_c)
   3 H2O + H+ + Isobutyryl-CoA + 2 Malonyl-acyl-carrierprotein- ⇌ 4 O2 + CoA + 2 ACP + (E)-8-methyl-6-nonenoate  (cytosol)

iron reduction and absorption
1. RXN-9458.ce (rxn25583_c)
   2 Fe2+ [extracellular] ⇌ 2 Fe2+ [cytosol]

superpathway of phospholipid biosynthesis I (bacteria)
1. Acyl-Coa:Sn-Glycerol-3-Phosphate 1-O-Acyltransferase (rxn10204_c), EC 2.3.1.15
   Glycerol-3-phosphate + strcoa ⇌ CoA + 1-octadecanoyl-sn-glycerol 3-phosphate  (cytosol)

assimilatory sulfate reduction II
1. SULFITE-REDUCTASE-FERREDOXIN-RXN (rxn27266_c), EC 1.8.7.1
   6 Oxidized-ferredoxins + 3 H2O + H2S ⇌ 6 Reduced-ferredoxins + 6 H+ + Sulfite  (cytosol)

1,3-propanediol biosynthesis (engineered)
1. D-glucose transport in via proton symport (rxn05573_c)
   D-Glucose [extracellular] + H+ [extracellular] ⇌ D-Glucose [cytosol] + H+ [cytosol]